A KEGG organism pathway
Organism: Streptococcus pyogenes M1 GAS (serotype M1) (Prokaryotes > Bacteria > Bacilli > Streptococcus)
Derived from the reference map by orthology, which does not show that the pathway is active here.

[Reactions]
- Catechol => 2-Hydroxymuconate semialdehyde. Catechol + Oxygen <=> 2-Hydroxymuconate semialdehyde (R00816, EC 1.13.11.2). Catalysed by catechol 2,3-dioxygenase: SPy_2103.
- 2-Hydroxymuconate <=> gamma-Oxalocrotonate (R03966, EC 5.3.2.6). Catalysed by 4-oxalocrotonate tautomerase: SPy_1139.
- 4-Methylcatechol => 2-Hydroxy-5-methyl-cis,cis-muconic semialdehyde. 4-Methylcatechol + Oxygen <=> 2-Hydroxy-5-methyl-cis,cis-muconic semialdehyde (R05295, EC 1.13.11.2). Catalysed by catechol 2,3-dioxygenase: SPy_2103.
- 2-Hydroxy-5-methyl-cis,cis-muconate <=> 2-Oxo-5-methyl-cis-muconate (R05389, EC 5.3.2.6). Catalysed by 4-oxalocrotonate tautomerase: SPy_1139.
- 2,3-Dihydroxytoluene => 2-Hydroxy-6-keto-2,4-heptadienoate. 2,3-Dihydroxytoluene + Oxygen <=> 2-Hydroxy-6-keto-2,4-heptadienoate (R04089, EC 1.13.11.2). Catalysed by catechol 2,3-dioxygenase: SPy_2103.
- 3-Vinylcatechol => 2-Hydroxy-6-oxoocta-2,4,7-trienoate. 3-Vinylcatechol + Oxygen <=> 2-Hydroxy-6-oxoocta-2,4,7-trienoate (R05404, EC 1.13.11.2). Catalysed by catechol 2,3-dioxygenase: SPy_2103.
- 1-Hydroxymethylnaphthalene => 1-Naphthaldehyde. 1-Hydroxymethylnaphthalene + NAD+ <=> 1-Naphthaldehyde + NADH + H+ (R06917, EC 1.1.1.1). Catalysed by alcohol dehydrogenase, propanol-preferring: adhA (SPy_0044).
- (2-Naphthyl)methanol => 2-Naphthaldehyde. (2-Naphthyl)methanol + NAD+ <=> 2-Naphthaldehyde + NADH + H+ (R06927, EC 1.1.1.1). Catalysed by alcohol dehydrogenase, propanol-preferring: adhA.

This pathway is Degradation of aromatic compounds - Streptococcus pyogenes M1 GAS (serotype M1).
KEGG pathway spy01220
Class: Pathway map
